2702.332 (emmamglass/bacterialvaginosis_interactions): Aminobenzoate degradation
Organism: Gardnerella vaginalis
3 reactions and 3 genes.
The model file names no subsystems; reactions are grouped by the subsystem or pathway that their identifiers have in BiGG, VMH, KEGG or MetaCyc, so a group may be only a fragment of its pathway.
The model names genes by KEGG entries, such as lagg:B0E33_10030. These are probably homologs, not this organism's own genes.

reaction | equation | compartment | EC | gene rule | PMID
Acylamide aminohydrolase | Benzamide + H2O => Benzoate + NH3 | cytosol | 3.5.1.4 | lagg:B0E33_10030 or vei:Veis_0353 | -
nitrosobenzene:NADP+ oxidoreductase | Nitrobenzol + NADPH + H+ <=> Nitrosobenzene + H2O + NADP | cytosol | 1.7.1.- | ag:AAK26512 | -
hydroxylaminobenzene:NADP+ oxidoreductase | NADPH + H+ + Nitrosobenzene <=> N-Hydroxyarylamine + NADP | cytosol | 1.7.1.- | ag:AAK26512 | -

Genes: lagg:B0E33_10030, vei:Veis_0353, ag:AAK26512